AGORA2 Bacillus cereus ATCC 4342: Peptide metabolism
Organism: Bacillus cereus ATCC 4342
19 reactions and 9 genes.

1. alpha-amino acid:NAD+ oxidoreductase (deaminating)
   alpha-Amino acid + H2O + NAD+ <=> 2-Oxocarboxylate + NADH + Ammonium  (cytosol)
   Genes: BF35_RS20350 or WP_001162675.1

2. Hydrolysis of L-alanyl-L-aspartate, EC 3.4.11.23
   L-alanyl-L-aspartate + H2O <=> L-alanine + L-aspartate  (cytosol)
   Genes: (BF35_RS14385 or BF35_RS12940 or WP_000026172.1 or BF35_RS05840) or BF35_RS16335 or BF35_RS20090 or BF35_RS01660

3. Hydrolysis of L-alanyl-L-glutamine, EC 3.4.11.23
   L-alanyl-L-glutamine + H2O <=> L-alanine + L-glutamine  (cytosol)
   Genes: (WP_000026172.1 or BF35_RS05840 or BF35_RS14385 or BF35_RS12940) or BF35_RS16335 or BF35_RS20090 or BF35_RS01660

4. Hydrolysis of L-alanyl-L-glutamate, EC 3.4.11.23
   L-alanyl-L-glutamate + H2O <=> L-alanine + L-glutamate  (cytosol)
   Genes: (BF35_RS12940 or BF35_RS14385 or BF35_RS05840 or WP_000026172.1) or BF35_RS16335 or BF35_RS20090 or BF35_RS01660

5. Hydrolysis of L-alanylglycine, EC 3.4.11.23
   L-alanylglycine + H2O <=> L-alanine + Glycine  (cytosol)
   Genes: (WP_000026172.1 or BF35_RS05840 or BF35_RS12940 or BF35_RS14385) or BF35_RS16335 or BF35_RS20090 or BF35_RS01660

6. Hydrolysis of L-alanyl-L-histidine, EC 3.4.11.23
   L-alanyl-L-histidine + H2O <=> L-alanine + L-histidine  (cytosol)
   Genes: (BF35_RS14385 or BF35_RS12940 or WP_000026172.1 or BF35_RS05840) or BF35_RS16335 or BF35_RS20090 or BF35_RS01660

7. Hydrolysis of L-alanyl-L-leucine, EC 3.4.11.23
   L-alanyl-L-leucine + H2O <=> L-alanine + L-leucine  (cytosol)
   Genes: (BF35_RS12940 or BF35_RS14385 or BF35_RS05840 or WP_000026172.1) or BF35_RS16335 or BF35_RS20090 or BF35_RS01660

8. Hydrolysis of L-alanyl-L-threonine, EC 3.4.11.23
   L-alanyl-L-threonine + H2O <=> L-alanine + L-threonine  (cytosol)
   Genes: (BF35_RS12940 or BF35_RS14385 or WP_000026172.1 or BF35_RS05840) or BF35_RS16335 or BF35_RS20090 or BF35_RS01660

9. Hydrolysis of L-methionyl-L-alanine, EC 3.4.11.23
   H2O + L-methionyl-L-alanine <=> L-alanine + L-methionine  (cytosol)
   Genes: (BF35_RS14385 or BF35_RS12940 or BF35_RS05840 or WP_000026172.1) or BF35_RS16335 or BF35_RS20090 or BF35_RS01660

10. Hydrolysis of Glycyl-L-methionine, EC 3.4.11.23
   Glycyl-L-methionine + H2O <=> Glycine + L-methionine  (cytosol)
   Genes: (WP_000026172.1 or BF35_RS05840 or BF35_RS12940 or BF35_RS14385) or BF35_RS16335 or BF35_RS20090 or BF35_RS01660

11. Hydrolysis of Glycyl-L-asparagine, EC 3.4.11.23
   Glycyl-L-asparagine + H2O <=> L-asparagine + Glycine  (cytosol)
   Genes: (WP_000026172.1 or BF35_RS05840 or BF35_RS14385 or BF35_RS12940) or BF35_RS16335 or BF35_RS20090 or BF35_RS01660

12. Hydrolysis of Glycyl-L-aspartate, EC 3.4.11.23
   Glycyl-L-aspartate + H2O <=> L-aspartate + Glycine  (cytosol)
   Genes: (BF35_RS05840 or WP_000026172.1 or BF35_RS14385 or BF35_RS12940) or BF35_RS16335 or BF35_RS20090 or BF35_RS01660

13. Hydrolysis of Glycyl-L-glutamine, EC 3.4.11.23
   Glycyl-L-glutamine + H2O <=> L-glutamine + Glycine  (cytosol)
   Genes: (BF35_RS14385 or BF35_RS12940 or WP_000026172.1 or BF35_RS05840) or BF35_RS16335 or BF35_RS20090 or BF35_RS01660

14. Hydrolysis of Glycyl-L-glutamate, EC 3.4.11.23
   Glycyl-L-glutamate + H2O <=> L-glutamate + Glycine  (cytosol)
   Genes: (BF35_RS12940 or BF35_RS14385 or WP_000026172.1 or BF35_RS05840) or BF35_RS16335 or BF35_RS20090 or BF35_RS01660

15. Hydrolysis of Glycylleucine, EC 3.4.11.2
   Glycylleucine + H2O <=> Glycine + L-leucine  (cytosol)
   Genes: (BF35_RS12940 or BF35_RS14385 or BF35_RS05840 or WP_000026172.1) or BF35_RS16335 or BF35_RS20090 or BF35_RS01660

16. Hydrolysis of Glycylphenylalanine, EC 3.4.11.2
   Glycylphenylalanine + H2O <=> Glycine + L-phenylalanine  (cytosol)
   Genes: (BF35_RS05840 or WP_000026172.1 or BF35_RS14385 or BF35_RS12940) or BF35_RS16335 or BF35_RS20090 or BF35_RS01660

17. Hydrolysis of Prolylglycine, EC 3.4.13.18
   Glycylproline + H2O <=> Glycine + L-proline  (cytosol)
   Genes: (BF35_RS12940 or BF35_RS14385 or BF35_RS05840 or WP_000026172.1) or BF35_RS16335 or BF35_RS20090 or BF35_RS01660

18. Hydrolysis of Glycyl-L-tyrosine, EC 3.4.11.23
   Glycyl-L-tyrosine + H2O <=> Glycine + L-tyrosine  (cytosol)
   Genes: (WP_000026172.1 or BF35_RS05840 or BF35_RS12940 or BF35_RS14385) or BF35_RS16335 or BF35_RS20090 or BF35_RS01660

19. Gly-Cys aminopeptidase
   Gly-Cys + H2O => L-cysteine + Glycine  (cytosol)
   Genes: (WP_000026172.1 or BF35_RS05840 or BF35_RS14385 or BF35_RS12940) or BF35_RS16335 or BF35_RS20090 or BF35_RS01660

Genes: BF35_RS20350, WP_001162675.1, BF35_RS14385, BF35_RS12940, WP_000026172.1, BF35_RS05840, BF35_RS16335, BF35_RS20090, BF35_RS01660